One subsystem of 180_genome (pavan-kumar-s/community_modelling), a genome-scale metabolic model of an organism or community that the file does not name: 3 reactions and 3 genes.

1. 1-Deoxy-D-xylulose-5-phosphate pyruvate-lyase (carboxylating), EC 2.2.1.7, 4.1.3.37
   H+ + Pyruvate + Glyceraldehyde3-phosphate → CO2 + 1-deoxy-D-xylulose5-phosphate  (cytosol)
   Genes: NODE_2_160649_158823
   KEGG R05636; MetaNetX MNXR97831

2. RXN-9787, EC 2.8.1.7
   L-Cysteine + a [ThiI sulfur-carrier protein]-L-cysteine → L-Alanine + a ThiI persulfide  (cytosol)
   Genes: NODE_1_1828152_1827007 or NODE_2_153439_152279

3. RXN-9788, EC 2.8.1.7
   2 Reducedferredoxin + a ThiI persulfide + Adenylated-ThiS-Proteins → AMP + 2 Oxidizedferredoxin + a [ThiI sulfur-carrier protein]-L-cysteine + C-terminal Gly-NH-CH(2)-C(O)SH residue  (cytosol)
   Genes: NODE_1_1828152_1827007 or NODE_2_153439_152279

Genes: NODE_2_160649_158823, NODE_1_1828152_1827007, NODE_2_153439_152279

Subsystem: THIAZOLE-SYN-GS1